AGORA2 Adlercreutzia equolifaciens DSM 19450: Galactose metabolism
Organism: Adlercreutzia equolifaciens DSM 19450
5 reactions and 5 genes.

- D-Glucose 1-phosphate + H+ + UTP <=> Diphosphate + UDPglucose in the cytosol. UTP-Glucose-1-Phosphate Uridylyltransferase (EC 2.7.7.9), encoded by g.210980.CDS.71. MetaNetX MNXR69105.
- UDPglucose <=> UDP-D-galactose(2-) in the cytosol. UDPglucose 4-Epimerase (EC 5.1.3.2), encoded by g.210980.CDS.834. KEGG R00291; MetaNetX MNXR105057.
- D-galactopyranose 1-phosphate + H+ + UTP <=> Diphosphate + UDP-D-galactose(2-) in the cytosol. Galactose-1-Phosphate Uridylyltransferase (EC 2.7.7.10, 2.7.7.64), encoded by g.210980.CDS.1310. Rhea 14212; KEGG R00502; MetaNetX MNXR100014.
- H2O + Lactose => D-Galactose + D-glucose in the cytosol. b-galactosidase (EC 3.2.1.23), encoded by g.210980.CDS.1989. MetaNetX MNXR93705.
- ATP + D-Galactose => ADP + D-galactopyranose 1-phosphate + H+ in the cytosol. Galactokinase (EC 2.7.1.6), encoded by g.210980.CDS.1383. MetaNetX MNXR32659.